Biosynthesis of amino acids - Flagellimonas rhodophyticola
KEGG pathway frh01230
Organism: Flagellimonas rhodophyticola (Prokaryotes > Bacteria > Bacteroidota > Flagellimonas)
The steps and any description are KEGG's general ones. This genome's genes are matched to them by orthology.
Only part of this genome's gene assignments is listed here.
Class: Pathway map

This map presents a modular architecture of the biosynthesis pathways of twenty amino acids, which may be viewed as consisting of the core part and its extensions. The core part is the KEGG module for conversion of three-carbon compounds from glyceraldehyde-3P to pyruvate, together with the pathways around serine and glycine. This KEGG module is the most conserved one in the KEGG MODULE database and is found in almost all the completely sequenced genomes. The extensions are the pathways containing the reaction modules RM001, RM033, RM032, and RM002 for biosynthesis of branched-chain amino acids (left) and basic amino acids (bottom), and the pathways for biosynthesis of histidine and aromatic amino acids (top right). It is interesting to note that the so-called essential amino acids that cannot be synthesized in human and other organisms generally appear in these extensions. Furthermore, the bottom extension of basic amino acids appears to be most divergent containing multiple pathways for lysine biosynthesis and multiple gene sets for arginine biosynthesis.

## Isoleucine biosynthesis, pyruvate => 2-oxobutanoate (module M00535, complete in this genome)
Step 1: Pyruvate => (R)-2-Methylmalate. Reaction R07399.
Step 2: (R)-2-Methylmalate => 2-Methylmaleate. (R)-2-Methylmalate <=> 2-Methylmaleate + H2O (R03896, EC 4.2.1.35). Catalysed by 3-isopropylmalate/(R)-2-methylmalate dehydratase small subunit: leuD (ACOKFG_12370).
Step 3: 2-Methylmaleate => D-erythro-3-Methylmalate. 2-Methylmaleate + H2O <=> D-erythro-3-Methylmalate (R03898, EC 4.2.1.35). Catalysed by 3-isopropylmalate/(R)-2-methylmalate dehydratase small subunit: leuD.
Step 4: D-erythro-3-Methylmalate => 2-Oxobutanoate. 2-Oxobutanoate + CO2 + NADH + H+ <=> D-erythro-3-Methylmalate + NAD+ (R00994, EC 1.1.1.85). Catalysed by 3-isopropylmalate dehydrogenase: leuB (ACOKFG_12380).

## Further reactions
  Pyruvate => (S)-2-Acetolactate. (S)-2-Acetolactate + CO2 <=> 2 Pyruvate (R00226, EC 2.2.1.6). Catalysed by acetolactate synthase I/II/III large subunit: ilvB (ACOKFG_12425); acetolactate synthase I/III small subunit: ilvN (ACOKFG_12415).
  2-Oxobutanoate => (S)-2-Aceto-2-hydroxybutanoate. Pyruvate + 2-Oxobutanoate <=> (S)-2-Aceto-2-hydroxybutanoate + CO2 (R08648, EC 2.2.1.6). Catalysed by acetolactate synthase I/II/III large subunit: ilvB; acetolactate synthase I/III small subunit: ilvN.
  L-Aspartate => 4-Phospho-L-aspartate. ATP + L-Aspartate <=> ADP + 4-Phospho-L-aspartate (R00480, EC 2.7.2.4). Catalysed by bifunctional aspartokinase / homoserine dehydrogenase 1: thrA (ACOKFG_07055), thrA (ACOKFG_09335).
  (2S,4S)-4-Hydroxy-2,3,4,5-tetrahydrodipicolinate => 2,3,4,5-Tetrahydrodipicolinate. 2,3,4,5-Tetrahydrodipicolinate + NAD+ + H2O <=> (2S,4S)-4-Hydroxy-2,3,4,5-tetrahydrodipicolinate + NADH + H+ (R04198, EC 1.17.1.8). Catalysed by 4-hydroxy-tetrahydrodipicolinate reductase: dapB (ACOKFG_09620).
  (2S,4S)-4-Hydroxy-2,3,4,5-tetrahydrodipicolinate => 2,3,4,5-Tetrahydrodipicolinate. 2,3,4,5-Tetrahydrodipicolinate + NADP+ + H2O <=> (2S,4S)-4-Hydroxy-2,3,4,5-tetrahydrodipicolinate + NADPH + H+ (R04199, EC 1.17.1.8). Catalysed by 4-hydroxy-tetrahydrodipicolinate reductase: dapB.
  L-Aspartate 4-semialdehyde => L-Homoserine. L-Homoserine + NAD+ <=> L-Aspartate 4-semialdehyde + NADH + H+ (R01773, EC 1.1.1.3). Catalysed by bifunctional aspartokinase / homoserine dehydrogenase 1: thrA.
  L-Aspartate 4-semialdehyde => L-Homoserine. L-Homoserine + NADP+ <=> L-Aspartate 4-semialdehyde + NADPH + H+ (R01775, EC 1.1.1.3). Catalysed by bifunctional aspartokinase / homoserine dehydrogenase 1: thrA.
  N-Acetyl-L-glutamate 5-phosphate => N-Acetyl-L-glutamate 5-semialdehyde. N-Acetyl-L-glutamate 5-semialdehyde + Orthophosphate + NADP+ <=> N-Acetyl-L-glutamate 5-phosphate + NADPH + H+ (R03443, EC 1.2.1.38). Catalysed by N-acetyl-gamma-glutamyl-phosphate reductase: argC (ACOKFG_00935).
  N-(L-Arginino)succinate => L-Arginine + Fumarate. N-(L-Arginino)succinate <=> Fumarate + L-Arginine (R01086, EC 4.3.2.1). Catalysed by argininosuccinate lyase: argH (ACOKFG_00985).
  3-Dehydroquinate => 3-Dehydroshikimate. 3-Dehydroquinate <=> 3-Dehydroshikimate + H2O (R03084, EC 4.2.1.10). Catalysed by 3-dehydroquinate dehydratase II: aroQ (ACOKFG_09030).
  Glycerone phosphate <=> D-Glyceraldehyde 3-phosphate. D-Glyceraldehyde 3-phosphate <=> Glycerone phosphate (R01015, EC 5.3.1.1). Catalysed by triosephosphate isomerase (TIM): tpiA (ACOKFG_15215).
  D-Glyceraldehyde 3-phosphate <=> 3-Phospho-D-glyceroyl phosphate. D-Glyceraldehyde 3-phosphate + Orthophosphate + NAD+ <=> 3-Phospho-D-glyceroyl phosphate + NADH + H+ (R01061, EC 1.2.1.12). Catalysed by glyceraldehyde 3-phosphate dehydrogenase (phosphorylating): ACOKFG_13260.
  Phosphoenolpyruvate => Pyruvate. ATP + Pyruvate <=> ADP + Phosphoenolpyruvate (R00200, EC 2.7.1.40). Catalysed by pyruvate kinase: pyk (ACOKFG_02190).
  L-Threonine => 2-Oxobutanoate. L-Threonine <=> 2-Oxobutanoate + Ammonia (R00996, EC 4.3.1.19). Catalysed by threonine dehydratase: ilvA (ACOKFG_12405).
  L-Methionine => S-Adenosyl-L-methionine. Orthophosphate + Diphosphate + S-Adenosyl-L-methionine <=> ATP + L-Methionine + H2O (R00177, EC 2.5.1.6). Catalysed by S-adenosylmethionine synthetase: metK (ACOKFG_07030).
  D-Fructose 6-phosphate <=> D-Fructose 1,6-bisphosphate. ATP + D-Fructose 6-phosphate <=> ADP + D-Fructose 1,6-bisphosphate (R00756, EC 2.7.1.11). Catalysed by 6-phosphofructokinase 1: pfkA (ACOKFG_10040).
  3-Phosphonooxypyruvate <=> O-Phospho-L-serine. O-Phospho-L-serine + 2-Oxoglutarate <=> 3-Phosphonooxypyruvate + L-Glutamate (R04173, EC 2.6.1.52). Catalysed by phosphoserine aminotransferase: serC (ACOKFG_11100).
  Phenylpyruvate => L-Phenylalanine. L-Phenylalanine + 2-Oxoglutarate <=> Phenylpyruvate + L-Glutamate (R00694, EC 2.6.1.9). Catalysed by histidinol-phosphate aminotransferase: hisC (ACOKFG_06175), hisC (ACOKFG_11285).
  3-(4-Hydroxyphenyl)pyruvate => L-Tyrosine. L-Tyrosine + 2-Oxoglutarate <=> 3-(4-Hydroxyphenyl)pyruvate + L-Glutamate (R00734, EC 2.6.1.9). Catalysed by histidinol-phosphate aminotransferase: hisC.
  D-erythro-1-(Imidazol-4-yl)glycerol 3-phosphate => 3-(Imidazol-4-yl)-2-oxopropyl phosphate. D-erythro-1-(Imidazol-4-yl)glycerol 3-phosphate <=> 3-(Imidazol-4-yl)-2-oxopropyl phosphate + H2O (R03457, EC 4.2.1.19). Catalysed by imidazoleglycerol-phosphate dehydratase / histidinol-phosphatase: hisB (ACOKFG_11290).
  3-(Imidazol-4-yl)-2-oxopropyl phosphate => L-Histidinol phosphate. L-Histidinol phosphate + 2-Oxoglutarate <=> 3-(Imidazol-4-yl)-2-oxopropyl phosphate + L-Glutamate (R03243, EC 2.6.1.9). Catalysed by histidinol-phosphate aminotransferase: hisC.
  L-Histidinol phosphate => L-Histidinol. L-Histidinol phosphate + H2O <=> L-Histidinol + Orthophosphate (R03013, EC 3.1.3.15). Catalysed by imidazoleglycerol-phosphate dehydratase / histidinol-phosphatase: hisB.
  alpha-Isopropylmalate => (2R,3S)-3-Isopropylmalate. (2R,3S)-3-Isopropylmalate <=> alpha-Isopropylmalate (R10170, EC 4.2.1.33). Catalysed by 3-isopropylmalate/(R)-2-methylmalate dehydratase small subunit: leuD.
  (2R,3S)-3-Isopropylmalate => 4-Methyl-2-oxopentanoate. (2R,3S)-3-Isopropylmalate + NAD+ <=> 4-Methyl-2-oxopentanoate + CO2 + NADH + H+ (R10052, EC 1.1.1.85). Catalysed by 3-isopropylmalate dehydrogenase: leuB.
  L-Aspartate => L-Asparagine. ATP + L-Aspartate + L-Glutamine + H2O <=> AMP + Diphosphate + L-Asparagine + L-Glutamate (R00578, EC 6.3.5.4). Catalysed by asparagine synthase (glutamine-hydrolysing): asnB (ACOKFG_15435).
  L-Glutamine => L-Glutamate. 2 L-Glutamate + NADP+ <=> L-Glutamine + 2-Oxoglutarate + NADPH + H+ (R00114, EC 1.4.1.13). Catalysed by glutamate synthase (NADPH) large chain: gltB (ACOKFG_16560).
  L-Serine => Pyruvate. L-Serine <=> Pyruvate + Ammonia (R00220, EC 4.3.1.19). Catalysed by threonine dehydratase: ilvA.
  O-Acetyl-L-serine => S-Sulfo-L-cysteine. O-Acetyl-L-serine + Thiosulfate <=> S-Sulfo-L-cysteine + Acetate (R03132, EC 2.5.1.144). Catalysed by S-sulfo-L-cysteine synthase (O-acetyl-L-serine-dependent): cysM (ACOKFG_11370).

## Modules complete in this genome
  Isoleucine biosynthesis, pyruvate => 2-oxobutanoate (M00535)
  Isoleucine biosynthesis, threonine => 2-oxobutanoate => isoleucine (M00570)
